# Biosynthesis of cofactors - Acinetobacter baumannii AC29 (part 1 of 2)
KEGG pathway abw01240
Organism: Acinetobacter baumannii AC29 (Prokaryotes > Bacteria > other Gammaproteobacteria > Acinetobacter)
Projected from a reference pathway through KEGG orthologs, so not all of it need apply to this organism.
Class: Pathway map

[Heme biosynthesis, plants and bacteria, glutamate => heme (module M00121, complete in this genome)]
1. L-Glutamate => L-Glutamyl-tRNA(Glu). tRNA(Glu) + L-Glutamate + ATP <=> L-Glutamyl-tRNA(Glu) + Diphosphate + AMP (R05578, EC 6.1.1.17). Catalysed by glutamyl-tRNA synthetase: BL01_10110.
2. L-Glutamyl-tRNA(Glu) => (S)-4-Amino-5-oxopentanoate. L-Glutamyl-tRNA(Glu) + NADPH + H+ <=> (S)-4-Amino-5-oxopentanoate + tRNA(Glu) + NADP+ (R04109, EC 1.2.1.70). Catalysed by glutamyl-tRNA reductase: BL01_07885.
3. (S)-4-Amino-5-oxopentanoate => 5-Aminolevulinate. 5-Aminolevulinate <=> (S)-4-Amino-5-oxopentanoate (R02272, EC 5.4.3.8). Catalysed by glutamate-1-semialdehyde 2,1-aminomutase: BL01_06490.
4. 5-Aminolevulinate => Porphobilinogen. 2 5-Aminolevulinate <=> Porphobilinogen + 2 H2O (R00036, EC 4.2.1.24). Catalysed by porphobilinogen synthase: BL01_11855.
5. Porphobilinogen => Hydroxymethylbilane. 4 Porphobilinogen + H2O <=> Hydroxymethylbilane + 4 Ammonia (R00084, EC 2.5.1.61). Catalysed by hydroxymethylbilane synthase: BL01_17835.
6. Hydroxymethylbilane => Uroporphyrinogen III. Hydroxymethylbilane <=> Uroporphyrinogen III + H2O (R03165, EC 4.2.1.75). Catalysed by uroporphyrinogen-III synthase: BL01_17840.
7. Uroporphyrinogen III => Coproporphyrinogen III. Uroporphyrinogen III <=> Coproporphyrinogen III + 4 CO2 (R03197, EC 4.1.1.37). Catalysed by uroporphyrinogen decarboxylase: BL01_04655.
8. Coproporphyrinogen III => Protoporphyrinogen IX. Coproporphyrinogen III + Oxygen <=> Protoporphyrinogen IX + 2 CO2 + 2 H2O (R03220, EC 1.3.3.3). Catalysed by coproporphyrinogen III oxidase: BL01_03915.
9. Protoporphyrinogen IX => Protoporphyrin. Protoporphyrinogen IX + 3 Acceptor <=> Protoporphyrin + 3 Reduced acceptor (R12605, EC 1.3.99.-). Catalysed by protoporphyrinogen IX oxidase: BL01_08000.
10. Protoporphyrin => Heme. Protoporphyrin + Fe2+ <=> Heme + 2 H+ (R00310, EC 4.98.1.1). Catalysed by protoporphyrin/coproporphyrin ferrochelatase: BL01_02915.

[Pimeloyl-ACP biosynthesis, BioC-BioH pathway, malonyl-ACP => pimeloyl-ACP (module M00572, complete in this genome)]
1. Malonyl-[acyl-carrier protein] => Malonyl-[acp] methyl ester. S-Adenosyl-L-methionine + Malonyl-[acyl-carrier protein] <=> S-Adenosyl-L-homocysteine + Malonyl-[acp] methyl ester (R09543, EC 2.1.1.197). Catalysed by malonyl-CoA O-methyltransferase: BL01_07740.
2. Malonyl-[acp] methyl ester => 3-Ketoglutaryl-[acp] methyl ester. Malonyl-[acp] methyl ester + Malonyl-[acyl-carrier protein] <=> 3-Ketoglutaryl-[acp] methyl ester + CO2 + Acyl-carrier protein (R10115, EC 2.3.1.179, 2.3.1.41). Catalysed by 3-oxoacyl-[acyl-carrier-protein] synthase I: BL01_01290, BL01_08005, BL01_16920; 3-oxoacyl-[acyl-carrier-protein] synthase II: BL01_16905.
3. 3-Ketoglutaryl-[acp] methyl ester => 3-Hydroxyglutaryl-[acp] methyl ester. 3-Ketoglutaryl-[acp] methyl ester + NADPH + H+ <=> 3-Hydroxyglutaryl-[acp] methyl ester + NADP+ (R10116, EC 1.1.1.100). Catalysed by 3-oxoacyl-[acyl-carrier protein] reductase: BL01_00750, BL01_02385, BL01_07790, fabG (BL01_14355), BL01_16110, fabG (BL01_16910).
4. 3-Hydroxyglutaryl-[acp] methyl ester => Enoylglutaryl-[acp] methyl ester. 3-Hydroxyglutaryl-[acp] methyl ester <=> Enoylglutaryl-[acp] methyl ester + H2O (R10117, EC 4.2.1.59). Catalysed by 3-hydroxyacyl-[acyl-carrier-protein] dehydratase: BL01_04310.
5. Enoylglutaryl-[acp] methyl ester => Glutaryl-[acp] methyl ester. Enoylglutaryl-[acp] methyl ester + NADPH + H+ <=> Glutaryl-[acp] methyl ester + NADP+ (R10118, EC 1.3.1.10). Catalysed by enoyl-[acyl-carrier protein] reductase I: BL01_16860.
6. Glutaryl-[acp] methyl ester => 3-Ketopimeloyl-[acp] methyl ester. Glutaryl-[acp] methyl ester + Malonyl-[acyl-carrier protein] <=> 3-Ketopimeloyl-[acp] methyl ester + CO2 + Acyl-carrier protein (R10119, EC 2.3.1.179, 2.3.1.41). Catalysed by 3-oxoacyl-[acyl-carrier-protein] synthase I: BL01_01290, BL01_08005, BL01_16920; 3-oxoacyl-[acyl-carrier-protein] synthase II: BL01_16905.
7. 3-Ketopimeloyl-[acp] methyl ester => 3-Hydroxypimeloyl-[acp] methyl ester. 3-Ketopimeloyl-[acp] methyl ester + NADPH + H+ <=> 3-Hydroxypimeloyl-[acp] methyl ester + NADP+ (R10120, EC 1.1.1.100). Catalysed by 3-oxoacyl-[acyl-carrier protein] reductase: BL01_00750, BL01_02385, BL01_07790, fabG, BL01_16110.
8. 3-Hydroxypimeloyl-[acp] methyl ester => Enoylpimeloyl-[acp] methyl ester. 3-Hydroxypimeloyl-[acp] methyl ester <=> Enoylpimeloyl-[acp] methyl ester + H2O (R10121, EC 4.2.1.59). Catalysed by 3-hydroxyacyl-[acyl-carrier-protein] dehydratase: BL01_04310.
9. Enoylpimeloyl-[acp] methyl ester => Pimeloyl-[acyl-carrier protein] methyl ester. Enoylpimeloyl-[acp] methyl ester + NADPH + H+ <=> Pimeloyl-[acyl-carrier protein] methyl ester + NADP+ (R10122, EC 1.3.1.10). Catalysed by enoyl-[acyl-carrier protein] reductase I: BL01_16860.
10. Pimeloyl-[acyl-carrier protein] methyl ester => Pimeloyl-[acyl-carrier protein]. Pimeloyl-[acyl-carrier protein] methyl ester + H2O <=> Pimeloyl-[acyl-carrier protein] + Methanol (R09725, EC 3.1.1.85). Catalysed by pimeloyl-[acyl-carrier protein] methyl ester esterase: BL01_07725.

[Siroheme biosynthesis, glutamyl-tRNA => siroheme (module M00846, complete in this genome)]
1. L-Glutamyl-tRNA(Glu) => (S)-4-Amino-5-oxopentanoate. Reaction R04109 (BL01_07885), as in step 2 of module M00121.
2. (S)-4-Amino-5-oxopentanoate => 5-Aminolevulinate. Reaction R02272 (BL01_06490), as in step 3 of module M00121.
3. 5-Aminolevulinate => Porphobilinogen. Reaction R00036 (BL01_11855), as in step 4 of module M00121.
4. Porphobilinogen => Hydroxymethylbilane. Reaction R00084 (BL01_17835), as in step 5 of module M00121.
5. Hydroxymethylbilane => Uroporphyrinogen III. Reaction R03165 (BL01_17840), as in step 6 of module M00121.
6. Uroporphyrinogen III => Precorrin 2. 2 S-Adenosyl-L-methionine + Uroporphyrinogen III <=> 2 S-Adenosyl-L-homocysteine + Precorrin 2 (R03194, EC 2.1.1.107). Catalysed by uroporphyrin-III C-methyltransferase / precorrin-2 dehydrogenase / sirohydrochlorin ferrochelatase: BL01_05195.
7. Precorrin 2 => Sirohydrochlorin. Precorrin 2 + NAD+ <=> Sirohydrochlorin + NADH + H+ (R03947, EC 1.3.1.76). Catalysed by uroporphyrin-III C-methyltransferase / precorrin-2 dehydrogenase / sirohydrochlorin ferrochelatase: BL01_05195.
8. Sirohydrochlorin => Siroheme. Siroheme + 2 H+ <=> Fe2+ + Sirohydrochlorin (R02864, EC 4.99.1.4). Catalysed by uroporphyrin-III C-methyltransferase / precorrin-2 dehydrogenase / sirohydrochlorin ferrochelatase: BL01_05195.

[Tetrahydrofolate biosynthesis, GTP => THF (module M00126, complete in this genome)]
1. GTP => Formamidopyrimidine nucleoside triphosphate. GTP + H2O <=> Formamidopyrimidine nucleoside triphosphate (R00428, EC 3.5.4.16). Catalysed by GTP cyclohydrolase IA: BL01_08720.
2. Formamidopyrimidine nucleoside triphosphate => 2,5-Diaminopyrimidine nucleoside triphosphate. Formamidopyrimidine nucleoside triphosphate + H2O <=> 2,5-Diaminopyrimidine nucleoside triphosphate + Formate (R05046, EC 3.5.4.16). Catalysed by GTP cyclohydrolase IA: BL01_08720.
3. 2,5-Diaminopyrimidine nucleoside triphosphate <=> 2,5-Diamino-6-(5'-triphosphoryl-3',4'-trihydroxy-2'-oxopentyl)-amino-4-oxopyrimidine (R05048, EC 3.5.4.16). Catalysed by GTP cyclohydrolase IA: BL01_08720.
4. 2,5-Diamino-6-(5'-triphosphoryl-3',4'-trihydroxy-2'-oxopentyl)-amino-4-oxopyrimidine => 7,8-Dihydroneopterin 3'-triphosphate. 7,8-Dihydroneopterin 3'-triphosphate + H2O <=> 2,5-Diamino-6-(5'-triphosphoryl-3',4'-trihydroxy-2'-oxopentyl)-amino-4-oxopyrimidine (R04639, EC 3.5.4.16). Catalysed by GTP cyclohydrolase IA: BL01_08720.
5. 7,8-Dihydroneopterin 3'-triphosphate => Dihydroneopterin phosphate. Reaction R04638. No gene is listed for this step.
6. Dihydroneopterin phosphate => 7,8-Dihydroneopterin. Reaction R04621. No gene is listed for this step.
Alternative to steps 5-6: 7,8-Dihydroneopterin 3'-triphosphate => 7,8-Dihydroneopterin. 7,8-Dihydroneopterin 3'-triphosphate + 3 H2O <=> 7,8-Dihydroneopterin + 3 Orthophosphate (R04620, EC 3.1.3.1). Catalysed by alkaline phosphatase D: BL01_05600.
7. 7,8-Dihydroneopterin => 6-(Hydroxymethyl)-7,8-dihydropterin. 7,8-Dihydroneopterin <=> Glycolaldehyde + 6-(Hydroxymethyl)-7,8-dihydropterin (R03504, EC 4.1.2.25). Catalysed by 7,8-dihydroneopterin aldolase/epimerase/oxygenase: BL01_17215.
8. 6-(Hydroxymethyl)-7,8-dihydropterin => 6-Hydroxymethyl-7,8-dihydropterin diphosphate. ATP + 6-(Hydroxymethyl)-7,8-dihydropterin <=> AMP + 6-Hydroxymethyl-7,8-dihydropterin diphosphate (R03503, EC 2.7.6.3). Catalysed by 2-amino-4-hydroxy-6-hydroxymethyldihydropteridine diphosphokinase: BL01_16635, BL01_19420.
9. From the product of step 7: 6-(Hydroxymethyl)-7,8-dihydropterin => Dihydropteroate. 6-(Hydroxymethyl)-7,8-dihydropterin + 4-Aminobenzoate <=> Dihydropteroate + H2O (R03066, EC 2.5.1.15). Catalysed by dihydropteroate synthase: folP (BL01_05580).
10. From the product of step 8: 6-Hydroxymethyl-7,8-dihydropterin diphosphate => Dihydropteroate. 6-Hydroxymethyl-7,8-dihydropterin diphosphate + 4-Aminobenzoate <=> Diphosphate + Dihydropteroate (R03067, EC 2.5.1.15). Catalysed by dihydropteroate synthase: folP.
11. Dihydropteroate => Dihydrofolate. ATP + Dihydropteroate + L-Glutamate <=> ADP + Orthophosphate + Dihydrofolate (R02237, EC 6.3.2.12, 6.3.2.17). Catalysed by dihydrofolate synthase / folylpolyglutamate synthase: BL01_10645.
12. Dihydrofolate <=> Tetrahydrofolate. Tetrahydrofolate + NAD+ <=> Dihydrofolate + NADH + H+ (R00936, EC 1.5.1.3). Catalysed by dihydrofolate reductase: BL01_12895. Alternatively: Tetrahydrofolate + NADP+ <=> Dihydrofolate + NADPH + H+ (R00939, EC 1.5.1.3). Catalysed by dihydrofolate reductase: BL01_12895.

[Pyrimidine ribonucleotide biosynthesis, UMP => UDP/UTP,CDP/CTP (module M00052, complete in this genome)]
1. UMP <=> UDP. ATP + UMP <=> ADP + UDP (R00158, EC 2.7.4.22). Catalysed by uridylate kinase: BL01_04355.
2. UDP <=> UTP. ATP + UDP <=> ADP + UTP (R00156, EC 2.7.4.6). Catalysed by nucleoside-diphosphate kinase: BL01_17035.
3. UTP => CTP. ATP + UTP + Ammonia <=> ADP + Orthophosphate + CTP (R00571, EC 6.3.4.2). Catalysed by CTP synthase: pyrG (BL01_00555). Alternatively: ATP + UTP + L-Glutamine + H2O <=> ADP + Orthophosphate + CTP + L-Glutamate (R00573, EC 6.3.4.2). Catalysed by CTP synthase: pyrG.
4. CTP <=> CDP. ATP + CDP <=> ADP + CTP (R00570, EC 2.7.4.6). Catalysed by nucleoside-diphosphate kinase: BL01_17035.

[Coenzyme A biosynthesis, pantothenate => CoA (module M00120, complete in this genome)]
1. Pantothenate => D-4'-Phosphopantothenate. ATP + Pantothenate <=> ADP + D-4'-Phosphopantothenate (R03018, EC 2.7.1.33). Catalysed by type III pantothenate kinase: BL01_07670.
2. D-4'-Phosphopantothenate => (R)-4'-Phosphopantothenoyl-L-cysteine. CTP + D-4'-Phosphopantothenate + L-Cysteine <=> CMP + Diphosphate + (R)-4'-Phosphopantothenoyl-L-cysteine (R04231, EC 6.3.2.5). Catalysed by phosphopantothenoylcysteine decarboxylase / phosphopantothenate---cysteine ligase: BL01_10895.
3. (R)-4'-Phosphopantothenoyl-L-cysteine => Pantetheine 4'-phosphate. (R)-4'-Phosphopantothenoyl-L-cysteine <=> Pantetheine 4'-phosphate + CO2 (R03269, EC 4.1.1.36). Catalysed by phosphopantothenoylcysteine decarboxylase / phosphopantothenate---cysteine ligase: BL01_10895.
4. Pantetheine 4'-phosphate => Dephospho-CoA. ATP + Pantetheine 4'-phosphate <=> Diphosphate + Dephospho-CoA (R03035, EC 2.7.7.3). Catalysed by pantetheine-phosphate adenylyltransferase: BL01_07920.
5. Dephospho-CoA => CoA. ATP + Dephospho-CoA <=> ADP + CoA (R00130, EC 2.7.1.24). Catalysed by dephospho-CoA kinase: BL01_03180.

[Biotin biosynthesis, pimeloyl-ACP/CoA => biotin (module M00123, complete in this genome)]
1. Pimeloyl-[acyl-carrier protein] => 8-Amino-7-oxononanoate. Pimeloyl-[acyl-carrier protein] + L-Alanine <=> 8-Amino-7-oxononanoate + Acyl-carrier protein + CO2 (R10124, EC 2.3.1.47). Catalysed by 8-amino-7-oxononanoate synthase: BL01_07735.
2. New starting compound: Pimeloyl-CoA => 8-Amino-7-oxononanoate. Pimeloyl-CoA + L-Alanine <=> 8-Amino-7-oxononanoate + CoA + CO2 (R03210, EC 2.3.1.47). Catalysed by 8-amino-7-oxononanoate synthase: BL01_07735.
3. 8-Amino-7-oxononanoate => 7,8-Diaminononanoate. S-Adenosyl-L-methionine + 8-Amino-7-oxononanoate <=> S-Adenosyl-4-methylthio-2-oxobutanoate + 7,8-Diaminononanoate (R03231, EC 2.6.1.62). Catalysed by adenosylmethionine---8-amino-7-oxononanoate aminotransferase: BL01_07730.
4. 7,8-Diaminononanoate => Dethiobiotin. ATP + 7,8-Diaminononanoate + CO2 <=> ADP + Orthophosphate + Dethiobiotin (R03182, EC 6.3.3.3). Catalysed by dethiobiotin synthetase: BL01_07745.
5. Dethiobiotin => Biotin. Dethiobiotin + Sulfur donor + 2 S-Adenosyl-L-methionine + 2 e- + 2 H+ <=> Biotin + 2 L-Methionine + 2 5'-Deoxyadenosine (R01078, EC 2.8.1.6). Catalysed by biotin synthase: BL01_18285.

[Adenine ribonucleotide biosynthesis, IMP => ADP,ATP (module M00049, complete in this genome)]
1. IMP => N6-(1,2-Dicarboxyethyl)-AMP. GTP + IMP + L-Aspartate <=> GDP + Orthophosphate + N6-(1,2-Dicarboxyethyl)-AMP (R01135, EC 6.3.4.4). Catalysed by adenylosuccinate synthase: BL01_15585.
2. N6-(1,2-Dicarboxyethyl)-AMP => AMP. N6-(1,2-Dicarboxyethyl)-AMP <=> Fumarate + AMP (R01083, EC 4.3.2.2). Catalysed by adenylosuccinate lyase: BL01_05040.
3. AMP => ADP. ATP + AMP <=> 2 ADP (R00127, EC 2.7.4.3). Catalysed by adenylate kinase: BL01_14200.
4. ADP => ATP. ATP + NDP <=> ADP + Nucleoside triphosphate (R00331, EC 2.7.4.6). Catalysed by nucleoside-diphosphate kinase: BL01_17035.

[Lipoic acid biosynthesis, plants and bacteria, octanoyl-ACP => dihydrolipoyl-E2/H (module M00881, complete in this genome)]
1. Octanoyl-[acp] => [Lipoyl-carrier protein E2]-N6-octanoyl-L-lysine. Octanoyl-[acp] + Lipoyl-carrier protein E2 <=> [Lipoyl-carrier protein E2]-N6-octanoyl-L-lysine + Acyl-carrier protein (R12427, EC 2.3.1.181). Catalysed by lipoyl(octanoyl) transferase: BL01_05160.
2. [Lipoyl-carrier protein E2]-N6-octanoyl-L-lysine => Enzyme N6-(dihydrolipoyl)lysine. [Lipoyl-carrier protein E2]-N6-octanoyl-L-lysine + [Fe-S] cluster scaffold protein carrying a [4Fe-4S]2+ cluster + 2 S-Adenosyl-L-methionine + 2 Reduced [2Fe-2S] ferredoxin + 8 H+ <=> Enzyme N6-(dihydrolipoyl)lysine + [Fe-S] cluster scaffold protein + 2 Hydrogen sulfide + 4 Fe2+ + 2 L-Methionine + 2 5'-Deoxyadenosine + 2 Oxidized [2Fe-2S] ferredoxin (R12423, EC 2.8.1.8). Catalysed by lipoyl synthase: BL01_08220, BL01_08885.
3. From the substrate of step 1: Octanoyl-[acp] => [Glycine cleavage system H]-N6-octanoyl-L-lysine. Octanoyl-[acp] + Glycine cleavage system H <=> [Glycine cleavage system H]-N6-octanoyl-L-lysine + Acyl-carrier protein (R12428, EC 2.3.1.181). Catalysed by lipoyl(octanoyl) transferase: BL01_05160.
4. [Glycine cleavage system H]-N6-octanoyl-L-lysine => Dihydrolipoylprotein. [Glycine cleavage system H]-N6-octanoyl-L-lysine + [Fe-S] cluster scaffold protein carrying a [4Fe-4S]2+ cluster + 2 S-Adenosyl-L-methionine + 2 Reduced [2Fe-2S] ferredoxin + 8 H+ <=> Dihydrolipoylprotein + [Fe-S] cluster scaffold protein + 2 Hydrogen sulfide + 4 Fe2+ + 2 L-Methionine + 2 5'-Deoxyadenosine + 2 Oxidized [2Fe-2S] ferredoxin (R12424, EC 2.8.1.8). Catalysed by lipoyl synthase: BL01_08220, BL01_08885.

[Glutathione biosynthesis, glutamate => glutathione (module M00118, complete in this genome)]
1. L-Glutamate => gamma-L-Glutamyl-L-cysteine. ATP + L-Glutamate + L-Cysteine <=> ADP + Orthophosphate + gamma-L-Glutamyl-L-cysteine (R00894, EC 6.3.2.2). Catalysed by glutamate---cysteine ligase: BL01_07075.
2. gamma-L-Glutamyl-L-cysteine => Glutathione. ATP + gamma-L-Glutamyl-L-cysteine + Glycine <=> ADP + Orthophosphate + Glutathione (R00497, EC 6.3.2.3). Catalysed by glutathione synthase: BL01_07225.

[Riboflavin biosynthesis, plants and bacteria, GTP => riboflavin/FMN/FAD (module M00125, partly present)]
1. GTP => 2,5-Diamino-6-(5-phospho-D-ribosylamino)pyrimidin-4(3H)-one. GTP + 4 H2O <=> Formate + 2,5-Diamino-6-(5-phospho-D-ribosylamino)pyrimidin-4(3H)-one + 2 Orthophosphate (R00425, EC 3.5.4.25). Catalysed by GTP cyclohydrolase II: BL01_03910; 3,4-dihydroxy 2-butanone 4-phosphate synthase / GTP cyclohydrolase II: BL01_06965.
2. 2,5-Diamino-6-(5-phospho-D-ribosylamino)pyrimidin-4(3H)-one => 5-Amino-6-(5'-phosphoribosylamino)uracil. 2,5-Diamino-6-(5-phospho-D-ribosylamino)pyrimidin-4(3H)-one + H2O <=> 5-Amino-6-(5'-phosphoribosylamino)uracil + Ammonia (R03459, EC 3.5.4.26). Catalysed by diaminohydroxyphosphoribosylaminopyrimidine deaminase / 5-amino-6-(5-phosphoribosylamino)uracil reductase: BL01_17645.
3. 5-Amino-6-(5'-phosphoribosylamino)uracil => 5-Amino-6-(5'-phospho-D-ribitylamino)uracil. 5-Amino-6-(5'-phospho-D-ribitylamino)uracil + NADP+ <=> 5-Amino-6-(5'-phosphoribosylamino)uracil + NADPH + H+ (R03458, EC 1.1.1.193). Catalysed by diaminohydroxyphosphoribosylaminopyrimidine deaminase / 5-amino-6-(5-phosphoribosylamino)uracil reductase: BL01_17645.
4. 5-Amino-6-(5'-phospho-D-ribitylamino)uracil => 5-Amino-6-(1-D-ribitylamino)uracil. Reaction R07280. No gene is listed for this step.
5. New starting compound: D-Ribulose 5-phosphate => L-3,4-Dihydroxybutan-2-one 4-phosphate. D-Ribulose 5-phosphate <=> L-3,4-Dihydroxybutan-2-one 4-phosphate + Formate (R07281, EC 4.1.99.12). Catalysed by 3,4-dihydroxy 2-butanone 4-phosphate synthase: BL01_07815; 3,4-dihydroxy 2-butanone 4-phosphate synthase / GTP cyclohydrolase II: BL01_06965.
6. 5-Amino-6-(1-D-ribitylamino)uracil + L-3,4-Dihydroxybutan-2-one 4-phosphate => 6,7-Dimethyl-8-(D-ribityl)lumazine. 5-Amino-6-(1-D-ribitylamino)uracil + L-3,4-Dihydroxybutan-2-one 4-phosphate <=> 6,7-Dimethyl-8-(D-ribityl)lumazine + 2 H2O + Orthophosphate (R04457, EC 2.5.1.78). Catalysed by 6,7-dimethyl-8-ribityllumazine synthase: ribH (BL01_06960).
7. 6,7-Dimethyl-8-(D-ribityl)lumazine => Riboflavin. 2 6,7-Dimethyl-8-(D-ribityl)lumazine <=> Riboflavin + 5-Amino-6-(1-D-ribitylamino)uracil (R00066, EC 2.5.1.9). Catalysed by riboflavin synthase: BL01_17655.
8. Riboflavin => FMN. ATP + Riboflavin <=> ADP + FMN (R00549, EC 2.7.1.26). Catalysed by riboflavin kinase / FMN adenylyltransferase: BL01_01610.
9. FMN => FAD. ATP + FMN <=> Diphosphate + FAD (R00161, EC 2.7.7.2). Catalysed by riboflavin kinase / FMN adenylyltransferase: BL01_01610.

[Ubiquinone biosynthesis, prokaryotes, chorismate (+ polyprenyl-PP) => ubiquinol (module M00117, partly present)]
1. Chorismate <=> 4-Hydroxybenzoate. 4-Hydroxybenzoate + Pyruvate <=> Chorismate (R01302, EC 4.1.3.40). Catalysed by chorismate lyase: BL01_08785.
2. 4-Hydroxybenzoate + all-trans-Polyprenyl diphosphate => 4-Hydroxy-3-polyprenylbenzoate. all-trans-Polyprenyl diphosphate + 4-Hydroxybenzoate <=> 4-Hydroxy-3-polyprenylbenzoate + Diphosphate (R05000, EC 2.5.1.39). Catalysed by 4-hydroxybenzoate polyprenyltransferase: ubiA (BL01_08790).
3. 4-Hydroxy-3-polyprenylbenzoate => 2-Polyprenylphenol. Reaction R04985. No gene is listed for this step.
4. 2-Polyprenylphenol => 2-Polyprenyl-6-hydroxyphenol. 2-Polyprenylphenol + NADPH + H+ + Oxygen <=> 2-Polyprenyl-6-hydroxyphenol + NADP+ + H2O (R08768, EC 1.14.13.240). Catalysed by 2-polyprenylphenol 6-hydroxylase: BL01_14495.
5. 2-Polyprenyl-6-hydroxyphenol => 2-Polyprenyl-6-methoxyphenol. 2-Polyprenyl-6-hydroxyphenol + S-Adenosyl-L-methionine <=> 2-Polyprenyl-6-methoxyphenol + S-Adenosyl-L-homocysteine (R08769, EC 2.1.1.222). Catalysed by 2-polyprenyl-6-hydroxyphenyl methylase / 3-demethylubiquinone-9 3-methyltransferase: BL01_01540.
6. 2-Polyprenyl-6-methoxyphenol => 2-Methoxy-6-all-trans-polyprenyl-1,4-benzoquinol. 2-Polyprenyl-6-methoxyphenol + Oxygen <=> 2-Methoxy-6-all-trans-polyprenyl-1,4-benzoquinol + H2O (R12658, EC 1.14.13.-). Catalysed by 2-octaprenyl-6-methoxyphenol hydroxylase: BL01_14490.
7. 2-Methoxy-6-all-trans-polyprenyl-1,4-benzoquinol => 5-Methoxy-2-methyl-3-(all-trans-polyprenyl)benzene-1,4-diol. S-Adenosyl-L-methionine + 2-Methoxy-6-all-trans-polyprenyl-1,4-benzoquinol <=> S-Adenosyl-L-homocysteine + 5-Methoxy-2-methyl-3-(all-trans-polyprenyl)benzene-1,4-diol (R09737, EC 2.1.1.201). Catalysed by demethylmenaquinone methyltransferase / 2-methoxy-6-polyprenyl-1,4-benzoquinol methylase: BL01_03055.
